gapfilled (petemeng/metagenomics-best-practices): Alanine and Aspartate Metabolism
Organism: an organism or community that the file does not name
5 reactions and 6 genes.
The model file names no subsystems; reactions are grouped by the subsystem or pathway that their identifiers have in BiGG, VMH, KEGG or MetaCyc, so a group may be only a fragment of its pathway.

reaction | equation | compartment | EC | gene rule | PMID
ALAR: Alanine racemase | L-Alanine ⇌ D-Alanine | cytosol | 5.1.1.1 | SGB_002__k141_29181_4 or SGB_002__k141_50134_106 | -
ALATA_L: L-alanine transaminase | 2-Oxoglutarate + L-Alanine ⇌ L-Glutamate + Pyruvate | cytosol | 2.6.1.2 | SGB_002__k141_3299_23 | -
ASPTA: Aspartate transaminase | 2-Oxoglutarate + L-Aspartate ⇌ L-Glutamate + Oxaloacetate | cytosol | 2.6.1.1 | SGB_002__k141_49171_5 | -
ASNS1: Asparagine synthase (glutamine-hydrolysing) | L-Aspartate + ATP + L-Glutamine + H2O → AMP + L-Asparagine + L-Glutamate + H+ + Diphosphate | cytosol | 6.3.5.4 | SGB_002__k141_13458_6 | -
ASPO1: L-aspartate oxidase | L-Aspartate + H2O + O2 → Hydrogen peroxide + Ammonium + Oxaloacetate | cytosol | 1.4.3.16, 1.4.3.2 | SGB_002__k141_29874_34 | -